Cardiolipin Biosynthesis CL(i-12:0/i-15:0/16:0/a-17:0) (SMP0401243)

Organism: Homo sapiens
Category: Metabolite Pathway / Metabolic

Description
Cardiolipin (CL) is an important component of the inner mitochondrial membrane where it constitutes about 20% of the total lipid composition. It is essential for the optimal function of numerous enzymes that are involved in mitochondrial energy metabolism (Wikipedia). Cardiolipin biosynthesis occurs mainly in the mitochondria, but there also exists an alternative synthesis route for CDP-diacylglycerol that takes place in the endoplasmic reticulum. This second route may supplement this pathway. All membrane-localized enzymes are coloured dark green in the image. First, dihydroxyacetone phosphate (or glycerone phosphate) from glycolysis is used by the cytosolic enzyme glycerol-3-phosphate dehydrogenase [NAD(+)] to synthesize sn-glycerol 3-phosphate. Second, the mitochondrial outer membrane enzyme glycerol-3-phosphate acyltransferase esterifies an acyl-group to the sn-1 position of sn-glycerol 3-phosphate to form 1-acyl-sn-glycerol 3-phosphate (lysophosphatidic acid or LPA). Third, the enzyme 1-acyl-sn-glycerol-3-phosphate acyltransferase converts LPA into phosphatidic acid (PA or 1,2-diacyl-sn-glycerol 3-phosphate) by esterifying an acyl-group to the sn-2 position of the glycerol backbone. PA is then transferred to the inner mitochondrial membrane to continue cardiolipin synthesis. Fourth, magnesium-dependent phosphatidate cytidylyltransferase catalyzes the conversion of PA into CDP-diacylglycerol. Fifth, CDP-diacylglycerol--glycerol-3-phosphate 3-phosphatidyltransferase synthesizes phosphatidylglycerophosphate (PGP). Sixth, phosphatidylglycerophosphatase and protein-tyrosine phosphatase dephosphorylates PGP to form phosphatidylglycerol (PG). Last, cardiolipin synthase catalyzes the synthesis of cardiolipin by transferring a phosphatidyl group from a second CDP-diacylglycerol to PG. It requires a divalent metal cation cofactor.

Reactions among these elements
1. Dihydroxyacetone phosphate + NADH => Glycerol 3-phosphate + NAD; catalyst: Glycerol-3-phosphate dehydrogenase [NAD(+)], cytoplasmic (GPD1)
2. Isododecanoyl-CoA + Glycerol 3-phosphate => Coenzyme A + LysoPA(i-12:0/0:0); catalyst: Glycerol-3-phosphate acyltransferase (GPAM)
3. LysoPA(i-12:0/0:0) + Isopentadecanoyl-CoA => PA(i-12:0/i-15:0) + Coenzyme A; catalyst: 1-Acyl-sn-glycerol-3-phosphate acyltransferase epsilon (AGPAT5)
4. Cytidine triphosphate + PA(i-12:0/i-15:0) => Pyrophosphate + CDP-DG(i-12:0/i-15:0); catalyst: Phosphatidate cytidylyltransferase 2 (CDS2)
5. CDP-DG(i-12:0/i-15:0) + Glycerol 3-phosphate => PGP(i-12:0/i-15:0) + Cytidine monophosphate; catalyst: CDP-diacylglycerol--glycerol-3-phosphate 3-phosphatidyltransferase, mitochondrial (PGS1)

Proteins
Glycerol-3-phosphate dehydrogenase [NAD(+)], cytoplasmic (GPD1, P21695); 1-Acyl-sn-glycerol-3-phosphate acyltransferase epsilon (AGPAT5, Q9NUQ2); Phosphatidate cytidylyltransferase 2 (CDS2, O95674); CDP-diacylglycerol--glycerol-3-phosphate 3-phosphatidyltransferase, mitochondrial (PGS1, Q32NB8); Phosphatidylglycerophosphatase and protein-tyrosine phosphatase 1 (PTPMT1, Q8WUK0); Cardiolipin synthase (CRLS1, Q9UJA2); Glycerol-3-phosphate acyltransferase

Genes in the diagram
GPAM

Metabolites
CDP-DG(i-12:0/i-15:0); Coenzyme A; Cytidine monophosphate; Cytidine triphosphate; Dihydroxyacetone phosphate; Glycerol 3-phosphate; Hydrogen Ion; Isododecanoyl-CoA; Isopentadecanoyl-CoA; LysoPA(i-12:0/0:0); NAD; NADH; PA(i-12:0/i-15:0); PG(16:0/16:0); PGP(i-12:0/i-15:0); Phosphate; Pyrophosphate; Water

References
PMID 16678169, PMID 21173190, PMID 22409430, PMID 16460752, PMID 24549054, PMID 7772607, PMID 14702039, PMID 17974005